Path2Models BMID000000141722: Biotin metabolism
Organism: Anaerococcus prevotii (strain ATCC 9321 / DSM 20548 / JCM 6508 / PC1)
3 reactions and 2 genes.
The model assigns no subsystems; reactions are grouped by the KEGG pathway of their KEGG reaction, so a group may be only a fragment of its pathway. Arrows are two-way because the pipeline did not curate directions.

- 2 H(+) + dethiobiotin(1-) + 2 S-adenosyl-L-methionine + 2 e(-) + a sulfur acceptor ⇌ biotin + 2 5'-deoxyadenosine + 2 L-methionine zwitterion in the intracellular. dethiobiotin:sulfur sulfurtransferase (EC 2.8.1.6), encoded by Apre_0271. KEGG R01078.
- H(+) + NADPH + 3-Ketoglutaryl-[acp] methyl ester ⇌ NADP(+) + 3-Hydroxyglutaryl-[acp] methyl ester in the intracellular. 3-hydroxyglutaryl-[acp]-methyl-ester:NADP+ oxidoreductase (EC 1.1.1.100), encoded by Apre_0544. KEGG R10116.
- H(+) + NADPH + 3-Ketopimeloyl-[acp] methyl ester ⇌ NADP(+) + 3-Hydroxypimeloyl-[acp] methyl ester in the intracellular. 3-hydroxypimeloyl-[acp]-methyl-ester:NADP+ oxidoreductase (EC 1.1.1.100), encoded by Apre_0544. KEGG R10120.

Genes: Apre_0271, Apre_0544